Alanine and Aspartate Metabolism in Escherichia coli (genome 562.50948)
Subsystem of BiGGr 562_50948, a genome-scale metabolic model of Escherichia coli (genome 562.50948). It holds 8 reactions and 12 genes.
The model file names no subsystems; reactions are grouped by the subsystem or pathway that their identifiers have in BiGG, VMH, KEGG or MetaCyc, so a group may be only a fragment of its pathway.

1. alanine racemase (ALAR), EC 5.1.1.1
   L-alanine <=> D-alanine  (cytosol)
   Genes: LGEPGJDI_02654 or LGEPGJDI_04227
   Rhea 20249

2. L-alanine transaminase (ALATA_L), EC 2.6.1.2
   2-oxoglutarate(2-) + L-alanine <=> L-glutamate(1-) + pyruvate  (cytosol)
   Genes: LGEPGJDI_01486 or LGEPGJDI_01409
   Rhea 19453

3. aspartate transaminase (ASPTA), EC 2.6.1.1
   2-oxoglutarate(2-) + L-aspartate(1-) <=> L-glutamate(1-) + oxaloacetate(2-)  (cytosol)
   Genes: LGEPGJDI_02946 or LGEPGJDI_04226
   Rhea 21824

4. L-asparaginase (ASNNpp), EC 3.5.1.1, 3.5.1.38, 3.5.5.4
   L-asparagine + H2O => L-aspartate(1-) + ammonium  (periplasm)
   Genes: LGEPGJDI_00849
   Rhea 21016

5. L-aspartase (ASPT), EC 4.3.1.1
   L-aspartate(1-) => fumarate(2-) + ammonium  (cytosol)
   Genes: LGEPGJDI_04129
   Rhea 16601

6. L-asparaginase (ASNN), EC 3.5.1.1, 3.5.1.38, 3.5.5.4
   L-asparagine + H2O => L-aspartate(1-) + ammonium  (cytosol)
   Genes: LGEPGJDI_02121 or LGEPGJDI_03047
   Rhea 21016

7. asparagine synthetase (ASNS2), EC 6.3.1.1, 6.3.5.4
   L-aspartate(1-) + ATP(4-) + ammonium => adenosine 5'-monophosphate(2-) + L-asparagine + hydron + diphosphate(3-)  (cytosol)
   Genes: LGEPGJDI_04561 or LGEPGJDI_03205
   Rhea 11372

8. asparagine synthase (glutamine-hydrolysing) (ASNS1), EC 6.3.5.4
   L-aspartate(1-) + ATP(4-) + L-glutamine + H2O => adenosine 5'-monophosphate(2-) + L-asparagine + L-glutamate(1-) + hydron + diphosphate(3-)  (cytosol)
   Genes: LGEPGJDI_03205
   Rhea 12228